SRR9220673.asm1 (Gibbons-Lab/2021_microbiome_course_data): Vitamins and Cofactor Biosynthesis
Organism: an organism or community that the file does not name
7 reactions and 4 genes.
The model file names no subsystems; reactions are grouped by the subsystem or pathway that their identifiers have in BiGG, VMH, KEGG or MetaCyc, so a group may be only a fragment of its pathway.

1. Adenosylcobinamide-phosphate synthase, EC 6.3.1.10
   Adenosyl-cobyric acid + 1-Aminopropan-2-ol + ATP => Adenosyl cobinamide + ADP + H+ + Phosphate  (cytosol)
   Genes: k141_153_43

2. Adenosylcobinamide-phosphate synthase, EC 6.3.1.10
   Adenosyl-cobyric acid + D-1-Aminopropan-2-ol O-phosphate + ATP => Adenosyl cobinamide phosphate + ADP + H+ + Phosphate  (cytosol)
   Genes: k141_153_43

3. Hydroxymethylpyrimidine kinase (CTP)
   4-Amino-5-hydroxymethyl-2-methylpyrimidine + CTP => 4-Amino-2-methyl-5-phosphomethylpyrimidine + CDP + H+  (cytosol)
   Genes: k141_433_14

4. Hydroxymethylpyrimidine kinase (UTP)
   4-Amino-5-hydroxymethyl-2-methylpyrimidine + UTP => 4-Amino-2-methyl-5-phosphomethylpyrimidine + H+ + UDP  (cytosol)
   Genes: k141_433_14

5. Hydroxymethylpyrimidine kinase (GTP)
   4-Amino-5-hydroxymethyl-2-methylpyrimidine + GTP => 4-Amino-2-methyl-5-phosphomethylpyrimidine + GDP + H+  (cytosol)
   Genes: k141_433_14

6. 5,10-methylenetetrahydrofolate reductase (FADH2), EC 1.7.99.5
   FADH2 + H+ + 5,10-Methylenetetrahydrofolate => 5-Methyltetrahydrofolate + FAD  (cytosol)
   Genes: k141_408_34

7. Phosphopantothenate-cysteine ligase, EC 6.3.2.5
   D-4'-Phosphopantothenate + CTP + L-Cysteine => N-((R)-4-Phosphopantothenoyl)-L-cysteine + CDP + H+ + Phosphate  (cytosol)
   Genes: k141_153_33